Vitamin B6 metabolism in Campylobacter fetus subsp. fetus 82-40
Subsystem of AGORA 1.03 Campylobacter fetus subsp. fetus 82-40, a genome-scale metabolic model of Campylobacter fetus subsp. fetus 82-40. It holds 13 reactions and 9 genes.

1. Erythrose 4-phosphate dehydrogenase (E4PD), EC 1.2.1.72
   D-Erythrose 4-phosphate + H2O + NAD+ ⇌ 4-Phospho-D-erythronate + 2 H+ + NADH  (cytosol)
   Genes: 360106.5.peg.1368

2. Erythronate 4-phosphate (4per) dehydrogenase (PERD), EC 1.1.1.290
   4-Phospho-D-erythronate + NAD+ ⇌ H+ + NADH + 2-Oxo-3-hydroxy-4-phosphobutanoate  (cytosol)
   Genes: 360106.5.peg.1200 or 360106.5.peg.1595

3. O-Phospho-4-hydroxy-L-threonine:2-oxoglutarate aminotransferase (OHPBAT), EC 2.6.1.52
   L-glutamate(1-) + 2-Oxo-3-hydroxy-4-phosphobutanoate ⇌ 2-Oxoglutarate + O-Phospho-4-hydroxy-L-threonine  (cytosol)
   Genes: 360106.5.peg.644

4. 4-Hydroxy-L-threonine synthase (4HTHRS), EC 4.2.3, 4.2.3.1
   H2O + O-Phospho-4-hydroxy-L-threonine → 4-Hydroxy-L-threonine + phosphate  (cytosol)
   Genes: g.1066.peg.990

5. Pyridoxine 5-phosphate synthase (PDX5PS)
   1-deoxy-D-xylulose 5-phosphate + NAD+ + O-Phospho-4-hydroxy-L-threonine → CO2 + 2 H2O + H+ + NADH + Pyridoxine 5-phosphate + phosphate  (cytosol)
   Genes: 360106.5.peg.643

6. pyridoxine 5-phosphate oxidase (anaerboic (PDX5PO2)
   NAD+ + Pyridoxine 5-phosphate → H+ + NADH + Pyridoxal 5-phosphate  (cytosol)

7. NAD-dependent threonine 4-phosphate dehydrogenase (PHTHRDH)
   NAD+ + O-Phospho-4-hydroxy-L-threonine ⇌ 2-Amino-3-oxo-4-phosphonooxybutyrate + H+ + NADH  (cytosol)
   Genes: g.1066.peg.1130 or g.1066.peg.1130

8. 4-hydroxythreonine-4-phosphate dehydrogenase (AMOPBHL)
   2-Amino-3-oxo-4-phosphonooxybutyrate + H+ → 3-Amino-2-oxopropyl phosphate + CO2  (cytosol)
   Genes: g.1066.peg.1130

9. pyridoxine 5-phosphate synthase (PDX5PSYN)
   3-Amino-2-oxopropyl phosphate + 1-deoxy-D-xylulose 5-phosphate → 2 H2O + H+ + Pyridoxine 5-phosphate + phosphate  (cytosol)
   Genes: g.1066.peg.1042

10. Pyridoxamine Kinase (PYDAMK), EC 2.7.1.35
   ATP + Pyridoxamine → ADP + H+ + Pyridoxamine 5-phosphate  (cytosol)
   Genes: g.1066.peg.40

11. Pyridoxamine 5-Phosphate Oxidase (PYAM5POr)
   H2O + O2 + Pyridoxamine 5-phosphate → Hydrogen peroxide + Ammonium + Pyridoxal 5-phosphate  (cytosol)

12. Pyridoxal Kinase (PYDXK), EC 2.7.1.35
   ATP + Pyridoxal → ADP + H+ + Pyridoxal 5-phosphate  (cytosol)
   Genes: g.1066.peg.40

13. Pyridoxine Kinase (PYDXNK), EC 2.7.1.35
   ATP + Pyridoxine → ADP + H+ + Pyridoxine 5-phosphate  (cytosol)
   Genes: g.1066.peg.40